One subsystem of SRR9274879.asm1 (Gibbons-Lab/2021_microbiome_course_data), a genome-scale metabolic model of an organism or community that the file does not name: 88 reactions and 9 genes.
The model file names no subsystems; reactions are grouped by the subsystem or pathway that their identifiers have in BiGG, VMH, KEGG or MetaCyc, so a group may be only a fragment of its pathway.

- 2-Acyl-sn-glycero-3-phosphoethanolamine (n-C12:0) + ATP + Dodecanoate (n-C12:0) => AMP + Phosphatidylethanolamine (didodecanoyl, n-C12:0) + Diphosphate in the cytosol. 2-acyl-glycerophospho-ethanolamine acyltransferase (n-C12:0), encoded by k141_74_89.
- 2-Acyl-sn-glycero-3-phosphoethanolamine (n-C14:0) + ATP + Tetradecanoate (n-C14:0) => AMP + Phosphatidylethanolamine (ditetradecanoyl, n-C14:0) + Diphosphate in the cytosol. 2-acyl-glycerophospho-ethanolamine acyltransferase (n-C14:0), encoded by k141_74_89.
- 2-Acyl-sn-glycero-3-phosphoethanolamine (n-C16:0) + ATP + Hexadecanoate (n-C16:0) => AMP + Phosphatidylethanolamine (dihexadecanoyl, n-C16:0) + Diphosphate in the cytosol. 2-acyl-glycerophospho-ethanolamine acyltransferase (n-C16:0) (EC 2.3.1.40), encoded by k141_74_89.
- 2-Acyl-sn-glycero-3-phosphoethanolamine (n-C18:0) + ATP + Octadecanoate (n-C18:0) => AMP + Phosphatidylethanolamine (dioctadecanoyl, n-C18:0) + Diphosphate in the cytosol. 2-acyl-glycerophospho-ethanolamine acyltransferase (n-C18:0) (EC 2.3.1.40), encoded by k141_74_89.
- 2-Acyl-sn-glycero-3-phosphoethanolamine (n-C18:1) + ATP + Octadecenoate (n-C18:1) => AMP + Phosphatidylethanolamine (dioctadec-11-enoyl, n-C18:1) + Diphosphate in the cytosol. 2-acyl-glycerophospho-ethanolamine acyltransferase (n-C18:1), encoded by k141_74_89.
- 2-Acyl-sn-glycero-3-phosphoglycerol (n-C12:0) + ATP + Dodecanoate (n-C12:0) => AMP + Phosphatidylglycerol (didodecanoyl, n-C12:0) + Diphosphate in the cytosol. 2-acyl-glycerophospho-glycerol acyltransferase (n-C12:0), encoded by k141_74_89.
- 2-Acyl-sn-glycero-3-phosphoglycerol (n-C14:0) + ATP + Tetradecanoate (n-C14:0) => AMP + Phosphatidylglycerol (ditetradecanoyl, n-C14:0) + Diphosphate in the cytosol. 2-acyl-glycerophospho-glycerol acyltransferase (n-C14:0), encoded by k141_74_89.
- 2-Acyl-sn-glycero-3-phosphoglycerol (n-C16:0) + ATP + Hexadecanoate (n-C16:0) => AMP + Phosphatidylglycerol (dihexadecanoyl, n-C16:0) + Diphosphate in the cytosol. 2-acyl-glycerophospho-glycerol acyltransferase (n-C16:0), encoded by k141_74_89.
- 2 Phosphatidylglycerol (dihexadecanoyl, n-C16:0) <=> Cardiolipin (tetrahexadecanoyl, n-C16:0) + Glycerol in the cytosol. Cardiolipin synthase (n-C16:0), no gene assigned.
- CDP-1,2-dihexadecanoylglycerol + Phosphatidylglycerol (dihexadecanoyl, n-C16:0) <=> Cardiolipin (tetrahexadecanoyl, n-C16:0) + CMP + H+ in the cytosol. CLS, no gene assigned.
- 2-Acyl-sn-glycero-3-phosphoglycerol (n-C18:0) + ATP + Octadecanoate (n-C18:0) => AMP + Phosphatidylglycerol (dioctadecanoyl, n-C18:0) + Diphosphate in the cytosol. 2-acyl-glycerophospho-glycerol acyltransferase (n-C18:0), encoded by k141_74_89.
- 2-Acyl-sn-glycero-3-phosphoglycerol (n-C18:1) + ATP + Octadecenoate (n-C18:1) => AMP + Phosphatidylglycerol (dioctadec-11-enoyl, n-C18:1) + Diphosphate in the cytosol. 2-acyl-glycerophospho-glycerol acyltransferase (n-C18:1), encoded by k141_74_89.
- 1,2-Diacyl-sn-glycerol (ditetradecanoyl, n-C14:0) + ATP => ADP + H+ + 1,2-ditetradecanoyl-sn-glycerol 3-phosphate in the cytosol. Diacylglycerol kinase (n-C14:0), no gene assigned.
- CTP + H+ + 1,2-ditetradecanoyl-sn-glycerol 3-phosphate => CDP-1,2-ditetradecanoylglycerol + Diphosphate in the cytosol. CDP-diacylglycerol synthetase (n-C14:0) (EC 2.7.7.41), encoded by k141_53_27.
- CDP-1,2-ditetradecanoylglycerol + Glycerol 3-phosphate => CMP + H+ + Phosphatidylglycerophosphate (ditetradecanoyl, n-C14:0) in the cytosol. Phosphatidylglycerol synthase (n-C14:0), encoded by k141_53_16 or k141_83_185.
- 1,2-Diacyl-sn-glycerol (ditetradec-7-enoyl, n-C14:1) + ATP => ADP + H+ + 1,2-ditetradec-7-enoyl-sn-glycerol 3-phosphate in the cytosol. Diacylglycerol kinase (n-C14:1), no gene assigned.
- CTP + H+ + 1,2-ditetradec-7-enoyl-sn-glycerol 3-phosphate => CDP-1,2-ditetradec-7-enoylglycerol + Diphosphate in the cytosol. CDP-diacylglycerol synthetase (n-C14:1) (EC 2.7.7.41), encoded by k141_53_27.
- CDP-1,2-ditetradec-7-enoylglycerol + Glycerol 3-phosphate => CMP + H+ + Phosphatidylglycerophosphate (ditetradec-7-enoyl, n-C14:1) in the cytosol. Phosphatidylglycerol synthase (n-C14:1), encoded by k141_53_16 or k141_83_185.
- 1,2-Diacyl-sn-glycerol (dihexadecanoyl, n-C16:0) + ATP => ADP + H+ + 1,2-dihexadecanoyl-sn-glycerol 3-phosphate in the cytosol. Diacylglycerol kinase (n-C16:0) (EC 2.7.1.107), encoded by k141_90_13.
- CTP + H+ + 1,2-dihexadecanoyl-sn-glycerol 3-phosphate => CDP-1,2-dihexadecanoylglycerol + Diphosphate in the cytosol. CDP-diacylglycerol synthetase (n-C16:0) (EC 2.7.7.41), encoded by k141_53_27.
- CDP-1,2-dihexadecanoylglycerol + H2O => CMP + 2 H+ + 1,2-dihexadecanoyl-sn-glycerol 3-phosphate in the cytosol. CDP-Diacylglycerol pyrophostatase (n-C16:0) (EC 3.6.1.26), no gene assigned.
- CDP-1,2-dihexadecanoylglycerol + Glycerol 3-phosphate => CMP + H+ + Phosphatidylglycerophosphate (dihexadecanoyl, n-C16:0) in the cytosol. Phosphatidylglycerol synthase (n-C16:0) (EC 2.7.8.5), encoded by k141_53_16 or k141_83_185.
- H2O + Phosphatidylglycerophosphate (dihexadecanoyl, n-C16:0) => Phosphatidylglycerol (dihexadecanoyl, n-C16:0) + Phosphate in the cytosol. Phosphatidylglycerol phosphate phosphatase (n-C16:0) (EC 3.1.3.27), encoded by k141_75_37.
- 1,2-Diacyl-sn-glycerol (dihexadec-9-enoyl, n-C16:1) + ATP => ADP + H+ + 1,2-dihexadec-9-enoyl-sn-glycerol 3-phosphate in the cytosol. Diacylglycerol kinase (n-C16:1), no gene assigned.
- CTP + H+ + 1,2-dihexadec-9-enoyl-sn-glycerol 3-phosphate => CDP-1,2-dihexadec-9-enoylglycerol + Diphosphate in the cytosol. CDP-diacylglycerol synthetase (n-C16:1) (EC 2.7.7.41), encoded by k141_53_27.
- CDP-1,2-dihexadec-9-enoylglycerol + Glycerol 3-phosphate => CMP + H+ + Phosphatidylglycerophosphate (dihexadec-9-enoyl, n-C16:1) in the cytosol. Phosphatidylglycerol synthase (n-C16:1) (EC 2.7.8.5), encoded by k141_53_16 or k141_83_185.
- 1,2-Diacyl-sn-glycerol (dioctadecanoyl, n-C18:0) + ATP => ADP + H+ + 1,2-dioctadecanoyl-sn-glycerol 3-phosphate in the cytosol. Diacylglycerol kinase (n-C18:0), no gene assigned.
- CTP + H+ + 1,2-dioctadecanoyl-sn-glycerol 3-phosphate => CDP-1,2-dioctadecanoylglycerol + Diphosphate in the cytosol. CDP-diacylglycerol synthetase (n-C18:0) (EC 2.7.7.41), encoded by k141_53_27.
- CDP-1,2-dioctadecanoylglycerol + Glycerol 3-phosphate => CMP + H+ + Phosphatidylglycerophosphate (dioctadecanoyl, n-C18:0) in the cytosol. Phosphatidylglycerol synthase (n-C18:0) (EC 2.7.8.5), encoded by k141_53_16 or k141_83_185.
- 1,2-Diacyl-sn-glycerol (dioctadec-11-enoyl, n-C18:1) + ATP => ADP + H+ + 1,2-dioctadec-11-enoyl-sn-glycerol 3-phosphate in the cytosol. Diacylglycerol kinase (n-C18:1), no gene assigned.
- CTP + H+ + 1,2-dioctadec-11-enoyl-sn-glycerol 3-phosphate => CDP-1,2-dioctadec-11-enoylglycerol + Diphosphate in the cytosol. CDP-diacylglycerol synthetase (n-C18:1) (EC 2.7.7.41), encoded by k141_53_27.
- CDP-1,2-dioctadec-11-enoylglycerol + Glycerol 3-phosphate => CMP + H+ + Phosphatidylglycerophosphate (dioctadec-11-enoyl, n-C18:1) in the cytosol. Phosphatidylglycerol synthase (n-C18:1) (EC 2.7.8.5), encoded by k141_53_16 or k141_83_185.
- Dihydroxyacetone phosphate + H+ + NADH <=> Glycerol 3-phosphate + NAD+ in the cytosol. Glycerol 3 phosphate dehydrogenase  NAD (EC 1.1.1.8, 1.1.1.94), encoded by k141_47_72.
- Dodecanoyl-ACP (n-C12:0ACP) + Glycerol 3-phosphate => 1-dodecanoyl-sn-glycerol 3-phosphate + Acyl carrier protein in the cytosol. Glycerol-3-phosphate acyltransferase (C12:0) (EC 2.3.1.15), no gene assigned.
- 1-dodecanoyl-sn-glycerol 3-phosphate + Dodecanoyl-ACP (n-C12:0ACP) => Acyl carrier protein + 1,2-didodecanoyl-sn-glycerol 3-phosphate in the cytosol. 1-tetradecanoyl-sn-glycerol 3-phosphate O-acyltransferase (n-C12:0) (EC 2.3.1.51), encoded by k141_83_196.
- CTP + H+ + 1,2-didodecanoyl-sn-glycerol 3-phosphate => CDP-1,2-didodecanoylglycerol + Diphosphate in the cytosol. CDP-diacylglycerol synthetase (n-C12:0) (EC 2.7.7.41), encoded by k141_53_27.
- CDP-1,2-didodecanoylglycerol + Glycerol 3-phosphate => CMP + H+ + Phosphatidylglycerophosphate (didodecanoyl, n-C12:0) in the cytosol. Phosphatidylglycerol synthase (n-C12:0) (EC 2.7.8.5), encoded by k141_53_16 or k141_83_185.
- Glycerol 3-phosphate + Cis-tetradec-7-enoyl-[acyl-carrier protein] (n-C14:1) => 1-tetradec-7-enoyl-sn-glycerol 3-phosphate + Acyl carrier protein in the cytosol. Glycerol-3-phosphate acyltransferase (C14:1) (EC 2.3.1.15), no gene assigned.
- 1-tetradec-7-enoyl-sn-glycerol 3-phosphate + Cis-tetradec-7-enoyl-[acyl-carrier protein] (n-C14:1) => Acyl carrier protein + 1,2-ditetradec-7-enoyl-sn-glycerol 3-phosphate in the cytosol. 1-tetradec-7-enoyl-sn-glycerol 3-phosphate O-acyltransferase (n-C14:1) (EC 2.3.1.51), encoded by k141_83_196.
- Glycerol 3-phosphate + Cis-hexadec-9-enoyl-[acyl-carrier protein] (n-C16:1) => 1-hexadec-9-enoyl-sn-glycerol 3-phosphate + Acyl carrier protein in the cytosol. Glycerol-3-phosphate acyltransferase (C16:1) (EC 2.3.1.15), no gene assigned.
- 1-hexadec-9-enoyl-sn-glycerol 3-phosphate + Cis-hexadec-9-enoyl-[acyl-carrier protein] (n-C16:1) => Acyl carrier protein + 1,2-dihexadec-9-enoyl-sn-glycerol 3-phosphate in the cytosol. 1-hexadec-7-enoyl-sn-glycerol 3-phosphate O-acyltransferase (n-C16:1) (EC 2.3.1.51), encoded by k141_83_196.
- Sn-Glycero-3-phosphocholine + H2O => Choline + Glycerol 3-phosphate + H+ in the cytosol. Glycerophosphodiester phosphodiesterase (Glycerophosphocholine) (EC 3.1.4.2, 3.1.4.46), encoded by k141_90_26.
- Sn-Glycero-3-phosphoethanolamine + H2O => Ethanolamine + Glycerol 3-phosphate + H+ in the cytosol. Glycerophosphodiester phosphodiesterase (Glycerophosphoethanolamine) (EC 3.1.4.2, 3.1.4.46), encoded by k141_90_26.
- Sn-Glycero-3-phospho-1-inositol + H2O => Glycerol 3-phosphate + H+ + Myo-Inositol in the cytosol. Glycerophosphodiester phosphodiesterase (Glycerophosphoinositol) (EC 3.1.4.44), encoded by k141_90_26.
- 2-Acyl-sn-glycero-3-phosphoglycerol (n-C14:1) + H2O => Glycerophosphoglycerol + H+ + Tetradecenoate (n-C14:1) in the cytosol. Lysophospholipase L2 (2-acylglycerophosphoglycerol, n-C14:1), no gene assigned.
- Glycerophosphoglycerol + H2O => Glycerol 3-phosphate + Glycerol + H+ in the cytosol. Glycerophosphodiester phosphodiesterase (Glycerophosphoglycerol) (EC 3.1.4.46), encoded by k141_90_26.
- 2-Acyl-sn-glycero-3-phosphoethanolamine (n-C14:1) + ATP + Tetradecenoate (n-C14:1) => AMP + Phosphatidylethanolamine (ditetradec-7-enoyl, n-C14:1) + Diphosphate in the cytosol. 2-acyl-glycerophospho-ethanolamine acyltransferase (n-C14:1), encoded by k141_74_89.
- 2-Acyl-sn-glycero-3-phosphoglycerol (n-C14:1) + ATP + Tetradecenoate (n-C14:1) => AMP + Phosphatidylglycerol (ditetradec-7-enoyl, n-C14:1) + Diphosphate in the cytosol. 2-acyl-glycerophospho-glycerol acyltransferase (n-C14:1), encoded by k141_74_89.
- 2-Acyl-sn-glycero-3-phosphoglycerol (n-C16:1) + H2O => Glycerophosphoglycerol + H+ + Hexadecenoate (n-C16:1) in the cytosol. Lysophospholipase L2 (2-acylglycerophosphoglycerol, n-C16:1), no gene assigned.
- 2-Acyl-sn-glycero-3-phosphoethanolamine (n-C16:1) + ATP + Hexadecenoate (n-C16:1) => AMP + Phosphatidylethanolamine (dihexadec-9enoyl, n-C16:1) + Diphosphate in the cytosol. 2-acyl-glycerophospho-ethanolamine acyltransferase (n-C16:1), encoded by k141_74_89.
- 2-Acyl-sn-glycero-3-phosphoglycerol (n-C16:1) + ATP + Hexadecenoate (n-C16:1) => AMP + Phosphatidylglycerol (dihexadec-9-enoyl, n-C16:1) + Diphosphate in the cytosol. 2-acyl-glycerophospho-glycerol acyltransferase (n-C16:1), encoded by k141_74_89.
- H2O + 1,2-ditetradec-7-enoyl-sn-glycerol 3-phosphate => 1,2-Diacyl-sn-glycerol (ditetradec-7-enoyl, n-C14:1) + Phosphate in the periplasm. Phosphatidate phosphatase (periplasmic, n-C14:1), no gene assigned.
- H2O + 1,2-dihexadecanoyl-sn-glycerol 3-phosphate => 1,2-Diacyl-sn-glycerol (dihexadecanoyl, n-C16:0) + Phosphate in the periplasm. Phosphatidate phosphatase (periplasmic, n-C16:0) (EC 3.1.3.4), no gene assigned.
- H2O + 1,2-dihexadec-9-enoyl-sn-glycerol 3-phosphate => 1,2-Diacyl-sn-glycerol (dihexadec-9-enoyl, n-C16:1) + Phosphate in the periplasm. Phosphatidate phosphatase (periplasmic, n-C16:1), no gene assigned.
- H2O + Phosphatidylglycerophosphate (didodecanoyl, n-C12:0) => Phosphatidylglycerol (didodecanoyl, n-C12:0) + Phosphate in the periplasm. Phosphatidylglycerol phosphate phosphatase (periplasm, n-C14:0) (EC 3.1.3.27), no gene assigned.
- H2O + Phosphatidylglycerol (didodecanoyl, n-C12:0) => 2-Acyl-sn-glycero-3-phosphoglycerol (n-C12:0) + Dodecanoate (n-C12:0) + H+ in the periplasm. Phospholipase A1 (phosphatidylglycerol, n-C12:0) (periplasm), no gene assigned.
- H2O + Phosphatidylglycerol (didodecanoyl, n-C12:0) => 1-Acyl-sn-glycero-3-phosphoglycerol (n-C12:0) + Dodecanoate (n-C12:0) + H+ in the periplasm. Phospholipase A2 (phosphatidylglycerol, n-C12:0) (periplasm), no gene assigned.
- 1-Acyl-sn-glycero-3-phosphoglycerol (n-C12:0) + H2O => Dodecanoate (n-C12:0) + Glycerophosphoglycerol + H+ in the periplasm. Lysophospholipase L1 (2-acylglycerophosphoglycerol, n-C12:0) (periplasm), no gene assigned.
- H2O + Phosphatidylglycerophosphate (ditetradecanoyl, n-C14:0) => Phosphatidylglycerol (ditetradecanoyl, n-C14:0) + Phosphate in the periplasm. Phosphatidylglycerol phosphate phosphatase (periplasm, n-C14:0), no gene assigned.
- 2 Phosphatidylglycerol (ditetradecanoyl, n-C14:0) <=> Cardiolipin (tetratetradecanoyl, n-C14:0) + Glycerol in the periplasm. Cardiolipin synthase (periplasmic, n-C14:0), no gene assigned.
- Cardiolipin (tetratetradecanoyl, n-C14:0) + H2O => H+ + 1,2-ditetradecanoyl-sn-glycerol 3-phosphate + Phosphatidylglycerol (ditetradecanoyl, n-C14:0) in the periplasm. Cardiolipin hydrolase (periplasm, n-C14:0), no gene assigned.
- H2O + 1,2-ditetradecanoyl-sn-glycerol 3-phosphate => 1,2-Diacyl-sn-glycerol (ditetradecanoyl, n-C14:0) + Phosphate in the periplasm. Phosphatidate phosphatase (periplasmic, n-C14:0), no gene assigned.
- H2O + Phosphatidylglycerol (ditetradecanoyl, n-C14:0) => 2-Acyl-sn-glycero-3-phosphoglycerol (n-C14:0) + H+ + Tetradecanoate (n-C14:0) in the periplasm. Phospholipase A1 (phosphatidylglycerol, n-C14:0) (periplasm), no gene assigned.
- 2 Phosphatidylglycerol (dioctadecanoyl, n-C18:0) <=> Cardiolipin (tetraoctadecanoyl, n-C18:0) + Glycerol in the periplasm. Cardiolipin synthase (periplasmic, n-C18:0), no gene assigned.
- Cardiolipin (tetraoctadecanoyl, n-C18:0) + H2O => H+ + 1,2-dioctadecanoyl-sn-glycerol 3-phosphate + Phosphatidylglycerol (dioctadecanoyl, n-C18:0) in the periplasm. Cardiolipin hydrolase (periplasm, n-C18:0), no gene assigned.
- H2O + 1,2-dioctadecanoyl-sn-glycerol 3-phosphate => 1,2-Diacyl-sn-glycerol (dioctadecanoyl, n-C18:0) + Phosphate in the periplasm. Phosphatidate phosphatase (periplasmic, n-C18:0), no gene assigned.
- H2O + Phosphatidylglycerol (dioctadecanoyl, n-C18:0) => 2-Acyl-sn-glycero-3-phosphoglycerol (n-C18:0) + H+ + Octadecanoate (n-C18:0) in the periplasm. Phospholipase A1 (phosphatidylglycerol, n-C18:0) (periplasm), no gene assigned.
- 2 Phosphatidylglycerol (dioctadec-11-enoyl, n-C18:1) <=> Cardiolipin (tetraoctadec-11-enoyl, n-C18:1) + Glycerol in the periplasm. Cardiolipin synthase (periplasmic, n-C18:1), no gene assigned.
- Cardiolipin (tetraoctadec-11-enoyl, n-C18:1) + H2O => H+ + 1,2-dioctadec-11-enoyl-sn-glycerol 3-phosphate + Phosphatidylglycerol (dioctadec-11-enoyl, n-C18:1) in the periplasm. Cardiolipin hydrolase (periplasm, n-C18:1), no gene assigned.
- H2O + 1,2-dioctadec-11-enoyl-sn-glycerol 3-phosphate => 1,2-Diacyl-sn-glycerol (dioctadec-11-enoyl, n-C18:1) + Phosphate in the periplasm. Phosphatidate phosphatase (periplasmic, n-C18:1), no gene assigned.
- H2O + Phosphatidylglycerol (dioctadec-11-enoyl, n-C18:1) => 2-Acyl-sn-glycero-3-phosphoglycerol (n-C18:1) + H+ + Octadecenoate (n-C18:1) in the periplasm. Phospholipase A1 (phosphatidylglycerol, n-C18:1) (periplasm), no gene assigned.
- H2O + Phosphatidylglycerophosphate (ditetradec-7-enoyl, n-C14:1) => Phosphatidylglycerol (ditetradec-7-enoyl, n-C14:1) + Phosphate in the periplasm. Phosphatidylglycerol phosphate phosphatase (periplasm, n-C14:1), no gene assigned.
- H2O + Phosphatidylglycerol (ditetradec-7-enoyl, n-C14:1) => 2-Acyl-sn-glycero-3-phosphoglycerol (n-C14:1) + H+ + Tetradecenoate (n-C14:1) in the periplasm. Phospholipase A1 (phosphatidylglycerol, n-C14:1) (periplasm), no gene assigned.
- H2O + Phosphatidylglycerophosphate (dihexadecanoyl, n-C16:0) => Phosphatidylglycerol (dihexadecanoyl, n-C16:0) + Phosphate in the periplasm. Phosphatidylglycerol phosphate phosphatase (periplasm, n-C16:0) (EC 3.1.3.27), no gene assigned.
- H2O + Phosphatidylglycerol (dihexadecanoyl, n-C16:0) => 2-Acyl-sn-glycero-3-phosphoglycerol (n-C16:0) + H+ + Hexadecanoate (n-C16:0) in the periplasm. Phospholipase A1 (phosphatidylglycerol, n-C16:0) (periplasm), no gene assigned.
- H2O + Phosphatidylglycerophosphate (dihexadec-9-enoyl, n-C16:1) => Phosphatidylglycerol (dihexadec-9-enoyl, n-C16:1) + Phosphate in the periplasm. Phosphatidylglycerol phosphate phosphatase (periplasm, n-C16:1) (EC 3.1.3.27), no gene assigned.
- H2O + Phosphatidylglycerol (dihexadec-9-enoyl, n-C16:1) => 2-Acyl-sn-glycero-3-phosphoglycerol (n-C16:1) + H+ + Hexadecenoate (n-C16:1) in the periplasm. Phospholipase A1 (phosphatidylglycerol, n-C16:1) (periplasm), no gene assigned.
- H2O + Phosphatidylglycerophosphate (dioctadecanoyl, n-C18:0) => Phosphatidylglycerol (dioctadecanoyl, n-C18:0) + Phosphate in the periplasm. Phosphatidylglycerol phosphate phosphatase (periplasm, n-C18:0) (EC 3.1.3.27), no gene assigned.
- H2O + Phosphatidylglycerophosphate (dioctadec-11-enoyl, n-C18:1) => Phosphatidylglycerol (dioctadec-11-enoyl, n-C18:1) + Phosphate in the periplasm. Phosphatidylglycerol phosphate phosphatase (periplasm, n-C18:1) (EC 3.1.3.27), no gene assigned.
- H2O + Phosphatidylethanolamine (didodecanoyl, n-C12:0) => 2-Acyl-sn-glycero-3-phosphoethanolamine (n-C12:0) + Dodecanoate (n-C12:0) + H+ in the periplasm. Phospholipase A1 (phosphatidylethanolamine, n-C12:0) (periplasm), no gene assigned.
- H2O + Phosphatidylethanolamine (ditetradecanoyl, n-C14:0) => 2-Acyl-sn-glycero-3-phosphoethanolamine (n-C14:0) + H+ + Tetradecanoate (n-C14:0) in the periplasm. Phospholipase A1 (phosphatidylethanolamine, n-C14:0) (periplasm), no gene assigned.
- H2O + Phosphatidylethanolamine (ditetradec-7-enoyl, n-C14:1) => 2-Acyl-sn-glycero-3-phosphoethanolamine (n-C14:1) + H+ + Tetradecenoate (n-C14:1) in the periplasm. Phospholipase A1 (phosphatidylethanolamine, n-C14:1) (periplasm), no gene assigned.
- H2O + Phosphatidylethanolamine (dihexadecanoyl, n-C16:0) => 2-Acyl-sn-glycero-3-phosphoethanolamine (n-C16:0) + H+ + Hexadecanoate (n-C16:0) in the periplasm. Phospholipase A1 (phosphatidylethanolamine, n-C16:0) (periplasm) (EC 3.1.1.32), no gene assigned.
- H2O + Phosphatidylethanolamine (dihexadec-9enoyl, n-C16:1) => 2-Acyl-sn-glycero-3-phosphoethanolamine (n-C16:1) + H+ + Hexadecenoate (n-C16:1) in the periplasm. Phospholipase A1 (phosphatidylethanolamine, n-C16:1) (periplasm), no gene assigned.
- H2O + Phosphatidylethanolamine (dioctadecanoyl, n-C18:0) => 2-Acyl-sn-glycero-3-phosphoethanolamine (n-C18:0) + H+ + Octadecanoate (n-C18:0) in the periplasm. Phospholipase A1 (phosphatidylethanolamine, n-C18:0) (periplasm) (EC 3.1.1.32), no gene assigned.
- H2O + Phosphatidylethanolamine (dioctadec-11-enoyl, n-C18:1) => 2-Acyl-sn-glycero-3-phosphoethanolamine (n-C18:1) + H+ + Octadecenoate (n-C18:1) in the periplasm. Phospholipase A1 (phosphatidylethanolamine, n-C18:1) (periplasm), no gene assigned.
- H2O + 1,2-didodecanoyl-sn-glycerol 3-phosphate => 1-dodecanoyl-sn-glycerol 3-phosphate + Dodecanoate (n-C12:0) + H+ in the periplasm. Phospholipase A2 (phosphatidate, n-C12:0) (periplasm) (EC 3.1.1.4), no gene assigned.
- 1-dodecanoyl-sn-glycerol 3-phosphate + H2O => Dodecanoate (n-C12:0) + Glycerol 3-phosphate + H+ in the periplasm. Lysophospholipase L1 (2-acylglycerophosphotidate, n-C12:0) (periplasm) (EC 3.1.1.5), no gene assigned.

Genes: k141_74_89, k141_83_196, k141_90_13, k141_53_27, k141_47_72, k141_90_26, k141_75_37, k141_53_16, k141_83_185

Subsystem: Glycerophospholipid metabolism